Pathway: DNA replication - Listeria monocytogenes NE dc2014
KEGG pathway lmok03030
Organism: Listeria monocytogenes NE dc2014 (Prokaryotes > Bacteria > Bacilli > Listeria)
Projected from a reference pathway through KEGG orthologs, so not all of it need apply to this organism.
Class: Genetic Information Processing > Replication and repair

[Genes]
  ligA (CQ02_09125): DNA ligase (NAD+) [K01972; EC 6.5.1.2]
  CQ02_00325: replicative DNA helicase [K02314; EC 5.6.2.3]
  CQ02_07470: DNA primase [K02316; EC 2.7.7.101]
  CQ02_08025: DNA polymerase I [K02335; EC 2.7.7.7]
  dnaE (CQ02_08070): DNA polymerase III subunit alpha [K02337; EC 2.7.7.7]
  CQ02_00010: DNA polymerase III subunit beta [K02338; EC 2.7.7.7]
  CQ02_07600: DNA polymerase III subunit delta [K02340; EC 2.7.7.7]
  CQ02_00900: DNA polymerase III subunit delta' [K02341; EC 2.7.7.7]
  CQ02_13805: DNA polymerase III subunit gamma/tau [K02343; EC 2.7.7.7]
  rnhA (CQ02_09750): ribonuclease HI [K03469; EC 3.1.26.4]
  CQ02_06565: ribonuclease HII [K03470; EC 3.1.26.4]
  CQ02_06300: ribonuclease HIII [K03471; EC 3.1.26.4]
  polC (CQ02_06790): DNA polymerase III subunit alpha, Gram-positive type [K03763; EC 2.7.7.7]
